One subsystem of AGORA2 Lactobacillus johnsonii ATCC 33200, a genome-scale metabolic model of Lactobacillus johnsonii ATCC 33200, version 2.01: 4 reactions and 5 genes.
Reactions are grouped by the subsystem they have in other AGORA2 strains.

reaction | equation | compartment | EC | gene rule | PMID
glutamate racemase | D-Glutamate ⇌ L-glutamate | cytoplasm | 5.1.1.3 | 525330.3.1070.peg | -
ATP:L-glutamate 1-phosphotransferase | ATP + L-glutamate + H+ ⇌ ADP + L-Glutamyl 1-phosphate | cytoplasm | - | WP_004893954.1 or FC22_RS04455 | -
Glutamine Synthetase | ATP + L-glutamate + Ammonium → ADP + L-glutamine + H+ + phosphate | cytoplasm | 6.3.1.2 | 525330.3.475_18.peg | -
glutaminase | L-glutamine + H2O → L-glutamate + Ammonium | cytoplasm | 1.4.1.13, 1.4.7.1, 3.5.1.2, 3.5.1.38, 4.3.3.6, 6.3.4.2, 6.3.5.2, 6.3.5.4, 6.3.5.5 | 525330.3.412.peg | -

Subsystem: Glutamate metabolism